One subsystem of AGORA2 Acinetobacter baumannii W7282, a genome-scale metabolic model of Acinetobacter baumannii W7282, version 2.01: 11 reactions and 10 genes.

1. adenylsuccinate lyase, EC 4.3.2.2
   N6-(1,2-Dicarboxyethyl)-AMP ⇌ AMP + Fumarate  (cytosol)
   Genes: W7282_RS0109775

2. adenylosuccinate lyase, EC 4.3.2.2
   (S)-2-[5-Amino-1-(5-phospho-D-ribosyl)imidazole-4-carboxamido]succinate ⇌ 5-Amino-1-(5-Phospho-D-ribosyl)imidazole-4-carboxamide + Fumarate  (cytosol)
   Genes: W7282_RS0109775

3. Phosphoribosylaminoimidazolecarboxamide Formyltransferase, EC 2.1.2.3
   10-Formyltetrahydrofolate + 5-Amino-1-(5-Phospho-D-ribosyl)imidazole-4-carboxamide ⇌ 5-Formamido-1-(5-phospho-D-ribosyl)imidazole-4-carboxamide + 5,6,7,8-Tetrahydrofolate  (cytosol)
   Genes: 981329.3.2881_12.peg

4. IMP Cyclohydrolase, EC 2.1.2.3, 3.5.4.10
   H2O + IMP ⇌ 5-Formamido-1-(5-phospho-D-ribosyl)imidazole-4-carboxamide  (cytosol)
   Genes: 981329.3.2881_12.peg

5. Glutamine Phosphoribosyldiphosphate Amidotransferase, EC 2.4.2.14
   L-glutamine + H2O + 5-Phospho-alpha-D-ribose 1-diphosphate → L-glutamate + Diphosphate + 5-Phospho-beta-D-ribosylamine  (cytosol)
   Genes: 981329.3.3410.peg

6. phosphoribosylglycinamide synthetase, EC 6.3.4.13
   ATP + Glycine + 5-Phospho-beta-D-ribosylamine → ADP + N1-(5-Phospho-D-ribosyl)glycinamide + H+ + phosphate  (cytosol)
   Genes: 981329.3.2882.peg

7. phosphoribosylglycinamide formyltransferase, irreversible, EC 2.1.2.2
   10-Formyltetrahydrofolate + N1-(5-Phospho-D-ribosyl)glycinamide → N2-Formyl-N1-(5-phospho-D-ribosyl)glycinamide + H+ + 5,6,7,8-Tetrahydrofolate  (cytosol)
   Genes: 981329.3.1204_3.peg or 981329.3.3278_4.peg

8. Phosphoribosylformylglycinamidine Synthase, EC 6.3.5.3
   ATP + N2-Formyl-N1-(5-phospho-D-ribosyl)glycinamide + L-glutamine + H2O → ADP + 2-(Formamido)-N1-(5-phospho-D-ribosyl)acetamidine + L-glutamate + H+ + phosphate  (cytosol)
   Genes: 981329.3.1226_5_6.peg or 981329.3.1226_5_6.peg

9. phosphoribosylaminoimidazole synthase, EC 6.3.3.1
   ATP + 2-(Formamido)-N1-(5-phospho-D-ribosyl)acetamidine → ADP + 5-amino-1-(5-phospho-D-ribosyl)imidazole + 2 H+ + phosphate  (cytosol)
   Genes: 981329.3.1205_8.peg

10. Phosphoribosylaminoimidazole carboxylase, EC 4.1.1.21
   5-amino-1-(5-phospho-D-ribosyl)imidazole + ATP + Bicarbonate → 5-amino-1-(5-phospho-D-ribosyl)imidazole-4-carboxylate + ADP + H+ + phosphate  (cytosol)
   Genes: 981329.3.2487_9.peg

11. phosphoribosylaminoimidazolesuccinocarboxamide synthase, EC 6.3.2.6
   5-amino-1-(5-phospho-D-ribosyl)imidazole-4-carboxylate + L-aspartate + ATP → (S)-2-[5-Amino-1-(5-phospho-D-ribosyl)imidazole-4-carboxamido]succinate + ADP + H+ + phosphate  (cytosol)
   Genes: 981329.3.387_10.peg

Genes: W7282_RS0109775, 981329.3.2881_12.peg, 981329.3.2487_9.peg, 981329.3.1204_3.peg, 981329.3.3278_4.peg, 981329.3.3410.peg, 981329.3.2882.peg, 981329.3.1205_8.peg, 981329.3.387_10.peg, 981329.3.1226_5_6.peg

Subsystem: Purine synthesis